One subsystem of Vibrio-natriegens-CCUG16371-LB-M9 (27410/27410-2020-group-project-group-7_vibrio-natriegens), a genome-scale metabolic model of Vibrio natriegens: 14 reactions and 20 genes.
The model file names no subsystems; reactions are grouped by the subsystem or pathway that their identifiers have in BiGG, VMH, KEGG or MetaCyc, so a group may be only a fragment of its pathway.

1. Fumarate reductase, EC 1.3.99.1
   2-Demethylmenaquinol 8 + Fumarate => 2-Demethylmenaquinone 8 + Succinate  (cytosol)
   Genes: (WP_014233228.1 and WP_014233229.1 and WP_014233230.1) or (WP_014233228.1 and WP_014233230.1 and WP_065297478.1) or (WP_014233229.1 and WP_014233230.1 and WP_065297478.1) or (WP_014233228.1 and WP_014233229.1 and WP_014233230.1 and WP_065297478.1)

2. Succinyl-CoA synthetase (ADP-forming), EC 6.2.1.5
   ATP + CoA + Succinate <=> ADP + Phosphate + Succinyl-CoA  (cytosol)
   Genes: WP_014231152.1 and WP_014231153.1

3. Fumarase, EC 4.2.1.2
   Fumarate + H2O <=> L-Malate  (cytosol)
   Genes: WP_014232348.1 or WP_065302975.1

4. Malate dehydrogenase, EC 1.1.1.37
   L-Malate + NAD+ <=> H+ + NADH + Oxaloacetate  (cytosol)
   Genes: WP_014230708.1 or WP_065303226.1

5. Citrate synthase, EC 2.3.3.3
   Acetyl-CoA + H2O + Oxaloacetate => Citrate + CoA + H+  (cytosol)
   Genes: WP_065299261.1

6. Aconitase, EC 4.2.1.3
   Citrate <=> Isocitrate  (cytosol)
   Genes: WP_065302855.1

7. Aconitase (half-reaction B, Isocitrate hydro-lyase), EC 4.2.1.3
   Cis-Aconitate + H2O <=> Isocitrate  (cytosol)
   Genes: WP_065302855.1

8. Isocitrate dehydrogenase (NADP), EC 1.1.1.42
   Isocitrate + NADP+ <=> 2-Oxoglutarate + CO2 + NADPH  (cytosol)
   Genes: WP_014231318.1

9. 2-Oxogluterate dehydrogenase, EC 2.3.1.61
   2-Oxoglutarate + CoA + NAD+ => CO2 + NADH + Succinyl-CoA  (cytosol)
   Genes: WP_014231151.1 and WP_014232944.1 and WP_020336307.1

10. Aconitase (half-reaction A, Citrate hydro-lyase), EC 4.2.1.3
   Citrate <=> Cis-Aconitate + H2O  (cytosol)
   Genes: WP_065302855.1

11. Malate dehydrogenase (ubiquinone 8 as acceptor)
   L-Malate + Ubiquinone-8 => Oxaloacetate + Ubiquinol-8  (cytosol)
   Genes: WP_065302566.1

12. Malate dehydrogenase (menaquinone 8 as acceptor)
   L-Malate + Menaquinone 8 => Menaquinol 8 + Oxaloacetate  (cytosol)
   Genes: WP_065302566.1

13. Fumarate reductase
   Fumarate + Menaquinol 8 => Menaquinone 8 + Succinate  (cytosol)
   Genes: (WP_014233228.1 and WP_014233229.1 and WP_014233230.1) or (WP_014233228.1 and WP_014233230.1 and WP_065297478.1) or (WP_014233229.1 and WP_014233230.1 and WP_065297478.1) or (WP_014233228.1 and WP_014233229.1 and WP_014233230.1 and WP_065297478.1)

14. Succinate dehydrogenase, EC 1.3.5.1
   FADH2 + Fumarate => FAD + Succinate  (cytosol)
   Genes: WP_014231146.1 and WP_014231148.1 and WP_014231149.1

Subsystem: Citric Acid Cycle